Glycerophospholipid metabolism in Ruminococcus bicirculans ERR1022350 (part 1 of 2)
Subsystem of AGORA2 Ruminococcus bicirculans ERR1022350, a genome-scale metabolic model of Ruminococcus bicirculans ERR1022350, version 2.01. It holds 180 reactions and 23 genes.

1. 1,3-propanediol dehydrogenase, reversible (13PPDHr), EC 1.1.1.202
   3-Hydroxypropanal + H+ + NADH <-> Propane-1,3-diol + NAD+  (cytosol)
   Genes: ERR1022350.contigs.RAST.CDS.898
   MetaNetX MNXR7174

2. 14-methyl-hexa-decanoyl-ACP[acyl-carrier-protein] transferase (AIHPDCOATA), EC 2.3.1.180
   14-methyl-hexa-decanoyl-ACP + CoA <-> acyl carrier protein + fa12coa,Anteiso-C17:0 CoA Anteisoheptadecanoyl-CoA  (cytosol)
   Genes: ERR1022350.contigs.RAST.CDS.1371
   MetaNetX MNXR53361

3. 2-methylbutanoyl-CoA[acyl-carrier-protein] transferase (2MBCOATA), EC 2.3.1.180
   2-methylbutanoyl-CoA(4-) + acyl carrier protein <-> 2-methylbutanoyl-ACP,2-methylbutyryl-ACP + CoA  (cytosol)
   Genes: ERR1022350.contigs.RAST.CDS.1371
   MetaNetX MNXR53357

4. 12-methyl-tetra-decanoyl-ACP[acyl-carrier-protein] transferase (AIPDCOATA), EC 2.3.1.180
   12-methyl-tetra-decanoyl-ACP + CoA <-> acyl carrier protein + fa4coa,Anteiso-C15:0 CoA Anteisopentadecanoyl-CoA  (cytosol)
   Genes: ERR1022350.contigs.RAST.CDS.1371
   MetaNetX MNXR53360

5. 2-methylpropionyl-CoA[acyl-carrier-protein] transferase (IBCOATA), EC 2.3.1.180
   acyl carrier protein + isobutyryl-CoA(4-) <-> 2-methylpropionyl-ACP,isobutyryl-ACP + CoA  (cytosol)
   Genes: ERR1022350.contigs.RAST.CDS.1371
   MetaNetX MNXR53359

6. 14-methyl-pentadecanoyl-ACP[acyl-carrier-protein] transferase (IHDCOATA), EC 2.3.1.180
   14-methyl-pentadecanoyl-ACP + CoA <-> acyl carrier protein + fa6coa,Iso-C16:0 CoA Isohexadecanoyl-CoA  (cytosol)
   Genes: ERR1022350.contigs.RAST.CDS.1371
   MetaNetX MNXR53365

7. 15-methyl-hexa-decanoyl-ACP[acyl-carrier-protein] transferase (IHPDCOATA), EC 2.3.1.180
   15-methyl-hexa-decanoyl-ACP + CoA <-> acyl carrier protein + fa11coa, Iso-C17:0 CoA Isoheptadecanoyl-CoA  (cytosol)
   Genes: ERR1022350.contigs.RAST.CDS.1371
   MetaNetX MNXR53363

8. 13-methyl-tetra-decanoyl-ACP[acyl-carrier-protein] transferase (IPDCOATA), EC 2.3.1.180
   13-methyl-tetra-decanoyl-ACP + CoA <-> acyl carrier protein + fa3coa,Iso-C15:0 CoA Isopentadecanoyl-CoA  (cytosol)
   Genes: ERR1022350.contigs.RAST.CDS.1371
   MetaNetX MNXR53362

9. 12-methyl-tridecanoyl-ACP[acyl-carrier-protein] transferase (ITDCOATA), EC 2.3.1.180
   12-methyl-tridecanoyl-ACP + CoA <-> acyl carrier protein + fa1coa,Iso-C14:0 CoA Isotetradecanoyl-CoA  (cytosol)
   Genes: ERR1022350.contigs.RAST.CDS.1371
   MetaNetX MNXR53364

10. 3-methylbutanoyl-CoA[acyl-carrier-protein] transferase (IVCOATA), EC 2.3.1.180
   acyl carrier protein + Isovaleryl-CoA <-> 3-methylbutanoyl-ACP,isovaleryl-ACP + CoA  (cytosol)
   Genes: ERR1022350.contigs.RAST.CDS.1371
   MetaNetX MNXR53358

11. hexadecanoyl-ACP[acyl-carrier-protein] transferase (PMTCOATA), EC 2.3.1.180
   CoA + Palmitoyl-ACP (n-C16:0ACP) <-> acyl carrier protein + Palmitoyl-CoA (n-C16:0CoA)  (cytosol)
   Genes: ERR1022350.contigs.RAST.CDS.1371
   MetaNetX MNXR78083

12. stearyl-ACP[acyl-carrier-protein] transferase (STCOATA), EC 2.3.1.180
   CoA + Octadecanoyl-ACP (n-C18:0ACP) <-> acyl carrier protein + Stearoyl-CoA (n-C18:0CoA)  (cytosol)
   Genes: ERR1022350.contigs.RAST.CDS.1371
   MetaNetX MNXR53368

13. tetradecanoyl-ACP[acyl-carrier-protein] transferase (TDCOATA), EC 2.3.1.180
   CoA + Myristoyl-ACP (n-C14:0ACP) <-> acyl carrier protein + Tetradecanoyl-CoA (n-C14:0CoA)  (cytosol)
   Genes: ERR1022350.contigs.RAST.CDS.1371
   MetaNetX MNXR53366

14. myristoyl-1-acylglycerol-3-phosphate O-acyltransferase (ACOAAGPAT140), EC 2.3.1.51
   1-tetradecanoyl-sn-glycerol 3-phosphate + Tetradecanoyl-CoA (n-C14:0CoA) -> CoA + 1,2-ditetradecanoyl-sn-glycerol 3-phosphate  (cytosol)
   Genes: ERR1022350.contigs.RAST.CDS.2260
   MetaNetX MNXR94333

15. CDP-diacylglycerol synthetase (n-C14:0) (DASYN140), EC 2.7.7.41
   CTP + H+ + 1,2-ditetradecanoyl-sn-glycerol 3-phosphate -> CDP-1,2-ditetradecanoylglycerol + Diphosphate  (cytosol)
   Genes: ERR1022350.contigs.RAST.CDS.1976
   MetaNetX MNXR82152

16. Phosphatidylglycerol synthase (n-C14:0) (PGSA140), EC 2.7.8.5
   CDP-1,2-ditetradecanoylglycerol + Glycerol 3-phosphate -> CMP + H+ + Phosphatidylglycerophosphate (ditetradecanoyl, n-C14:0)  (cytosol)
   Genes: ERR1022350.contigs.RAST.CDS.450
   MetaNetX MNXR69693

17. phosphatidylglycerol phosphate phosphatase (n-C14:0) (PGPP140), EC 3.1.3.27
   H2O + Phosphatidylglycerophosphate (ditetradecanoyl, n-C14:0) -> Phosphatidylglycerol (ditetradecanoyl, n-C14:0) + phosphate  (cytosol)
   Genes: ERR1022350.contigs.RAST.CDS.467
   MetaNetX MNXR94243

18. myristoyl-cardiolipin synthase (CLPNS140), EC 2.7.8.-
   2 Phosphatidylglycerol (ditetradecanoyl, n-C14:0) <-> cardiolipin (tetratetradecanoyl, n-C14:0) + Glycerol  (cytosol)
   Genes: ERR1022350.contigs.RAST.CDS.1239 or ERR1022350.contigs.RAST.CDS.1508
   MetaNetX MNXR94338

19. palmitoyl-cardiolipin synthase (CLPNS160), EC 2.7.8.-
   2 Phosphatidylglycerol (dihexadecanoyl, n-C16:0) <-> cardiolipin (tetrahexadecanoyl, n-C16:0) + Glycerol  (cytosol)
   Genes: ERR1022350.contigs.RAST.CDS.1239 or ERR1022350.contigs.RAST.CDS.1508
   MetaNetX MNXR80553

20. stearoyl-cardiolipin synthase (CLPNS180), EC 2.7.8.-
   2 Phosphatidylglycerol (dioctadecanoyl, n-C18:0) <-> cardiolipin (tetraoctadecanoyl, n-C18:0) + Glycerol  (cytosol)
   Genes: ERR1022350.contigs.RAST.CDS.1239 or ERR1022350.contigs.RAST.CDS.1508
   MetaNetX MNXR80555

21. anteisopentadecanoyl-cardiolipin synthase (CLPNSAI15), EC 2.7.8.-
   2 Phosphatidylglycerol (12-methyl-tetradecanoyl, anteiso-C15) <-> cardiolipin (12-methyl-tetradecanoyl, anteiso-C15) + Glycerol  (cytosol)
   Genes: ERR1022350.contigs.RAST.CDS.1239 or ERR1022350.contigs.RAST.CDS.1508
   MetaNetX MNXR80560

22. anteisoheptadecanoyl-cardiolipin synthase (CLPNSAI17), EC 2.7.8.-
   2 Phosphatidylglycerol (14-methyl-hexadecanoyl, anteiso-C17) <-> cardiolipin (14-methyl-hexadecanoyl, anteiso-C17) + Glycerol  (cytosol)
   Genes: ERR1022350.contigs.RAST.CDS.1508 or ERR1022350.contigs.RAST.CDS.1239
   MetaNetX MNXR80557

23. isotetradecanoyl-cardiolipin synthase (CLPNSI14), EC 2.7.8.-
   2 Phosphatidylglycerol (12-methyltridecanoyl, iso-C14) <-> cardiolipin (12-methyl-tridecanoyl, iso-C14) + Glycerol  (cytosol)
   Genes: ERR1022350.contigs.RAST.CDS.1239 or ERR1022350.contigs.RAST.CDS.1508
   MetaNetX MNXR80558

24. isopentadecanoyl-cardiolipin synthase (CLPNSI15), EC 2.7.8.-
   2 Phosphatidylglycerol (13-methyltetradecanoyl, iso-C15) <-> cardiolipin (13-methyl-tetradecanoyl, iso-C15) + Glycerol  (cytosol)
   Genes: ERR1022350.contigs.RAST.CDS.1239 or ERR1022350.contigs.RAST.CDS.1508
   MetaNetX MNXR80559

25. isohexadecanoyl-cardiolipin synthase (CLPNSI16), EC 2.7.8.-
   2 Phosphatidylglycerol (14-methylpentadecanoyl, iso-C16) <-> cardiolipin (14-methyl-pentadecanoyl, iso-C16) + Glycerol  (cytosol)
   Genes: ERR1022350.contigs.RAST.CDS.1239 or ERR1022350.contigs.RAST.CDS.1508
   MetaNetX MNXR80561

26. isoheptadecanoyl-cardiolipin synthase (CLPNSI17), EC 2.7.8.-
   2 Phosphatidylglycerol (15-methyl-hexadecanoyl, iso-C17) <-> cardiolipin (15-methyl-hexadecanoyl, iso-C17) + Glycerol  (cytosol)
   Genes: ERR1022350.contigs.RAST.CDS.1239 or ERR1022350.contigs.RAST.CDS.1508
   MetaNetX MNXR80556

27. Glycerol dehydrogenase (GLYCDx), EC 1.1.1.6
   Glycerol + NAD+ -> glycerone + H+ + NADH  (cytosol)
   Genes: ERR1022350.contigs.RAST.CDS.2352 or ERR1022350.contigs.RAST.CDS.2096 or ERR1022350.contigs.RAST.CDS.2351
   MetaNetX MNXR69172

28. Glycerol Kinase (GLYK), EC 2.7.1.30
   ATP + Glycerol -> ADP + Glycerol 3-phosphate + H+  (cytosol)
   Genes: ERR1022350.contigs.RAST.CDS.199
   Rhea 21647; KEGG R00847; MetaNetX MNXR100348

29. glycerol-3-phosphate acyltransferase (C12:0) (G3PAT120), EC 2.3.1.15
   Dodecanoyl-ACP (n-C12:0ACP) + Glycerol 3-phosphate -> 1-acyl-sn-glycerol 3-phosphate(2-) + acyl carrier protein  (cytosol)
   Genes: ERR1022350.contigs.RAST.CDS.1982 and ERR1022350.contigs.RAST.CDS.1857
   MetaNetX MNXR55513

30. 1-tetradecanoyl-sn-glycerol 3-phosphate O-acyltransferase (n-C12:0) (AGPAT120), EC 2.3.1.51
   1-acyl-sn-glycerol 3-phosphate(2-) + Dodecanoyl-ACP (n-C12:0ACP) -> acyl carrier protein + 1,2-didodecanoyl-sn-glycerol 3-phosphate  (cytosol)
   Genes: ERR1022350.contigs.RAST.CDS.2260
   MetaNetX MNXR68311

31. CDP-diacylglycerol synthetase (n-C12:0) (DASYN120), EC 2.7.7.41
   CTP + H+ + 1,2-didodecanoyl-sn-glycerol 3-phosphate -> CDP-1,2-didodecanoylglycerol + Diphosphate  (cytosol)
   Genes: ERR1022350.contigs.RAST.CDS.1976
   MetaNetX MNXR68647

32. Phosphatidylglycerol synthase (n-C12:0) (PGSA120), EC 2.7.8.5
   CDP-1,2-didodecanoylglycerol + Glycerol 3-phosphate -> CMP + H+ + Phosphatidylglycerophosphate (didodecanoyl, n-C12:0)  (cytosol)
   Genes: ERR1022350.contigs.RAST.CDS.450
   MetaNetX MNXR69692

33. phosphatidylglycerol phosphate phosphatase (n-C14:0) (PGPP120), EC 3.1.3.27
   H2O + Phosphatidylglycerophosphate (didodecanoyl, n-C12:0) -> Phosphatidylglycerol (didodecanoyl, n-C12:0) + phosphate  (cytosol)
   Genes: ERR1022350.contigs.RAST.CDS.467
   MetaNetX MNXR69680

34. Phosphatidylserine syntase (n-C12:0) (PSSA120), EC 2.7.8.8
   CDP-1,2-didodecanoylglycerol + L-serine -> CMP + H+ + phosphatidylserine (didodecanoyl, n-C12:0)  (cytosol)
   Genes: ERR1022350.contigs.RAST.CDS.1626
   MetaNetX MNXR69812

35. Phosphatidylserine decarboxylase (n-C12:0) (PSD120), EC 4.1.1.65
   H+ + phosphatidylserine (didodecanoyl, n-C12:0) -> CO2 + phosphatidylethanolamine (didodecanoyl, n-C12:0)  (cytosol)
   Genes: ERR1022350.contigs.RAST.CDS.1625
   MetaNetX MNXR84034

36. Lysophospholipase L1 (2-acylglycerophosphotidate, n-C12:0) (LPLIPAL1A120), EC 3.1.1.5
   1-acyl-sn-glycerol 3-phosphate(2-) + H2O -> laurate + Glycerol 3-phosphate + H+  (cytosol)
   Genes: ERR1022350.contigs.RAST.CDS.2475
   MetaNetX MNXR3269

37. glycerol-3-phosphate acyltransferase (C14:0) (G3PAT140), EC 2.3.1.15
   Glycerol 3-phosphate + Myristoyl-ACP (n-C14:0ACP) -> 1-tetradecanoyl-sn-glycerol 3-phosphate + acyl carrier protein  (cytosol)
   Genes: ERR1022350.contigs.RAST.CDS.1982 and ERR1022350.contigs.RAST.CDS.1857
   MetaNetX MNXR69065

38. 1-tetradecanoyl-sn-glycerol 3-phosphate O-acyltransferase (n-C14:0) (AGPAT140), EC 2.3.1.51
   1-tetradecanoyl-sn-glycerol 3-phosphate + Myristoyl-ACP (n-C14:0ACP) -> acyl carrier protein + 1,2-ditetradecanoyl-sn-glycerol 3-phosphate  (cytosol)
   Genes: ERR1022350.contigs.RAST.CDS.2260
   MetaNetX MNXR81582

39. Lysophospholipase L1 (2-acylglycerophosphotidate, n-C14:0) (LPLIPAL1A140), EC 3.1.1.5
   1-tetradecanoyl-sn-glycerol 3-phosphate + H2O -> Glycerol 3-phosphate + H+ + tetradecanoate (n-C14:0)  (cytosol)
   Genes: ERR1022350.contigs.RAST.CDS.2475
   MetaNetX MNXR3270

40. glycerol-3-phosphate acyltransferase (C14:1) (G3PAT141), EC 2.3.1.15
   Glycerol 3-phosphate + cis-tetradec-7-enoyl-[acyl-carrier protein] (n-C14:1) -> 1-tetradec-7-enoyl-sn-glycerol 3-phosphate + acyl carrier protein  (cytosol)
   Genes: ERR1022350.contigs.RAST.CDS.1982 and ERR1022350.contigs.RAST.CDS.1857
   MetaNetX MNXR69066

41. 1-tetradec-7-enoyl-sn-glycerol 3-phosphate O-acyltransferase (n-C14:1) (AGPAT141), EC 2.3.1.51
   1-tetradec-7-enoyl-sn-glycerol 3-phosphate + cis-tetradec-7-enoyl-[acyl-carrier protein] (n-C14:1) -> acyl carrier protein + 1,2-ditetradec-7-enoyl-sn-glycerol 3-phosphate  (cytosol)
   Genes: ERR1022350.contigs.RAST.CDS.2260
   MetaNetX MNXR68313

42. CDP-diacylglycerol synthetase (n-C14:1) (DASYN141), EC 2.7.7.41
   CTP + H+ + 1,2-ditetradec-7-enoyl-sn-glycerol 3-phosphate -> CDP-1,2-ditetradec-7-enoylglycerol + Diphosphate  (cytosol)
   Genes: ERR1022350.contigs.RAST.CDS.1976
   MetaNetX MNXR68649

43. Phosphatidylglycerol synthase (n-C14:1) (PGSA141), EC 2.7.8.5
   CDP-1,2-ditetradec-7-enoylglycerol + Glycerol 3-phosphate -> CMP + H+ + Phosphatidylglycerophosphate (ditetradec-7-enoyl, n-C14:1)  (cytosol)
   Genes: ERR1022350.contigs.RAST.CDS.450
   MetaNetX MNXR69694

44. phosphatidylglycerol phosphate phosphatase (n-C14:1) (PGPP141), EC 3.1.3.27
   H2O + Phosphatidylglycerophosphate (ditetradec-7-enoyl, n-C14:1) -> Phosphatidylglycerol (ditetradec-7-enoyl, n-C14:1) + phosphate  (cytosol)
   Genes: ERR1022350.contigs.RAST.CDS.467
   MetaNetX MNXR94244

45. Phosphatidylserine syntase (n-C14:1) (PSSA141), EC 2.7.8.8
   CDP-1,2-ditetradec-7-enoylglycerol + L-serine -> CMP + H+ + phosphatidylserine (ditetradec-7-enoyl, n-C14:1)  (cytosol)
   Genes: ERR1022350.contigs.RAST.CDS.1626
   MetaNetX MNXR69814

46. Phosphatidylserine decarboxylase (n-C14:1) (PSD141), EC 4.1.1.65
   H+ + phosphatidylserine (ditetradec-7-enoyl, n-C14:1) -> CO2 + phosphatidylethanolamine (ditetradec-7-enoyl, n-C14:1)  (cytosol)
   Genes: ERR1022350.contigs.RAST.CDS.1625
   MetaNetX MNXR94266

47. Lysophospholipase L1 (2-acylglycerophosphotidate, n-C14:1) (LPLIPAL1A141), EC 3.1.1.5
   1-tetradec-7-enoyl-sn-glycerol 3-phosphate + H2O -> Glycerol 3-phosphate + H+ + tetradecenoate (n-C14:1)  (cytosol)
   Genes: ERR1022350.contigs.RAST.CDS.2475
   MetaNetX MNXR69333

48. glycerol-3-phosphate acyltransferase (C16:0) (G3PAT160), EC 2.3.1.15
   Glycerol 3-phosphate + Palmitoyl-ACP (n-C16:0ACP) -> 1-hexadecanoyl-sn-glycerol 3-phosphate + acyl carrier protein  (cytosol)
   Genes: ERR1022350.contigs.RAST.CDS.1982 and ERR1022350.contigs.RAST.CDS.1857
   MetaNetX MNXR69067

49. palmitoyl-1-acylglycerol-3-phosphate O-acyltransferase (ACOAAGPAT160), EC 2.3.1.51
   1-hexadecanoyl-sn-glycerol 3-phosphate + Palmitoyl-CoA (n-C16:0CoA) -> CoA + 1,2-dihexadecanoyl-sn-glycerol 3-phosphate  (cytosol)
   Genes: ERR1022350.contigs.RAST.CDS.2260
   MetaNetX MNXR94332

50. CDP-diacylglycerol synthetase (n-C16:0) (DASYN160), EC 2.7.7.41
   CTP + H+ + 1,2-dihexadecanoyl-sn-glycerol 3-phosphate -> CDP-1,2-dihexadecanoylglycerol + Diphosphate  (cytosol)
   Genes: ERR1022350.contigs.RAST.CDS.1976
   MetaNetX MNXR82153

51. Phosphatidylglycerol synthase (n-C16:0) (PGSA160), EC 2.7.8.5
   CDP-1,2-dihexadecanoylglycerol + Glycerol 3-phosphate -> CMP + H+ + Phosphatidylglycerophosphate (dihexadecanoyl, n-C16:0)  (cytosol)
   Genes: ERR1022350.contigs.RAST.CDS.450
   MetaNetX MNXR69695

52. phosphatidylglycerol phosphate phosphatase (n-C16:0) (PGPP160), EC 3.1.3.27
   H2O + Phosphatidylglycerophosphate (dihexadecanoyl, n-C16:0) -> Phosphatidylglycerol (dihexadecanoyl, n-C16:0) + phosphate  (cytosol)
   Genes: ERR1022350.contigs.RAST.CDS.467
   MetaNetX MNXR69683

53. Phosphatidylserine syntase (n-C16:0) (PSSA160), EC 2.7.8.8
   CDP-1,2-dihexadecanoylglycerol + L-serine -> CMP + H+ + phosphatidylserine (dihexadecanoyl, n-C16:0)  (cytosol)
   Genes: ERR1022350.contigs.RAST.CDS.1626
   MetaNetX MNXR69815

54. Phosphatidylserine decarboxylase (n-C16:0) (PSD160), EC 4.1.1.65
   H+ + phosphatidylserine (dihexadecanoyl, n-C16:0) -> CO2 + phosphatidylethanolamine (dihexadecanoyl, n-C16:0)  (cytosol)
   Genes: ERR1022350.contigs.RAST.CDS.1625
   MetaNetX MNXR69804

55. 1-hexadecanoyl-sn-glycerol 3-phosphate O-acyltransferase (n-C16:0) (AGPAT160), EC 2.3.1.51
   1-hexadecanoyl-sn-glycerol 3-phosphate + Palmitoyl-ACP (n-C16:0ACP) -> acyl carrier protein + 1,2-dihexadecanoyl-sn-glycerol 3-phosphate  (cytosol)
   Genes: ERR1022350.contigs.RAST.CDS.2260
   MetaNetX MNXR81583

56. Lysophospholipase L1 (2-acylglycerophosphotidate, n-C16:0) (LPLIPAL1A160), EC 3.1.1.5
   1-hexadecanoyl-sn-glycerol 3-phosphate + H2O -> Glycerol 3-phosphate + H+ + Hexadecanoate (n-C16:0)  (cytosol)
   Genes: ERR1022350.contigs.RAST.CDS.2475
   MetaNetX MNXR69334

57. glycerol-3-phosphate acyltransferase (C16:1) (G3PAT161), EC 2.3.1.15
   Glycerol 3-phosphate + cis-hexadec-9-enoyl-[acyl-carrier protein] (n-C16:1) -> 1-hexadec-9-enoyl-sn-glycerol 3-phosphate + acyl carrier protein  (cytosol)
   Genes: ERR1022350.contigs.RAST.CDS.1982 and ERR1022350.contigs.RAST.CDS.1857
   MetaNetX MNXR82925

58. 1-hexadec-7-enoyl-sn-glycerol 3-phosphate O-acyltransferase (n-C16:1) (AGPAT161), EC 2.3.1.51
   1-hexadec-9-enoyl-sn-glycerol 3-phosphate + cis-hexadec-9-enoyl-[acyl-carrier protein] (n-C16:1) -> acyl carrier protein + 1,2-dihexadec-9-enoyl-sn-glycerol 3-phosphate  (cytosol)
   Genes: ERR1022350.contigs.RAST.CDS.2260
   MetaNetX MNXR81585

59. CDP-diacylglycerol synthetase (n-C16:1) (DASYN161), EC 2.7.7.41
   CTP + H+ + 1,2-dihexadec-9-enoyl-sn-glycerol 3-phosphate -> CDP-1,2-dihexadec-9-enoylglycerol + Diphosphate  (cytosol)
   Genes: ERR1022350.contigs.RAST.CDS.1976
   MetaNetX MNXR68652

60. Phosphatidylglycerol synthase (n-C16:1) (PGSA161), EC 2.7.8.5
   CDP-1,2-dihexadec-9-enoylglycerol + Glycerol 3-phosphate -> CMP + H+ + Phosphatidylglycerophosphate (dihexadec-9-enoyl, n-C16:1)  (cytosol)
   Genes: ERR1022350.contigs.RAST.CDS.450
   MetaNetX MNXR69697

61. phosphatidylglycerol phosphate phosphatase (n-C16:1) (PGPP161), EC 3.1.3.27
   H2O + Phosphatidylglycerophosphate (dihexadec-9-enoyl, n-C16:1) -> Phosphatidylglycerol (dihexadec-9-enoyl, n-C16:1) + phosphate  (cytosol)
   Genes: ERR1022350.contigs.RAST.CDS.467
   MetaNetX MNXR69685

62. Phosphatidylserine syntase (n-C16:1) (PSSA161), EC 2.7.8.8
   CDP-1,2-dihexadec-9-enoylglycerol + L-serine -> CMP + H+ + phosphatidylserine (dihexadec-9-enoyl, n-C16:1)  (cytosol)
   Genes: ERR1022350.contigs.RAST.CDS.1626
   MetaNetX MNXR69816

63. Phosphatidylserine decarboxylase (n-C16:1) (PSD161), EC 4.1.1.65
   H+ + phosphatidylserine (dihexadec-9-enoyl, n-C16:1) -> CO2 + phosphatidylethanolamine (dihexadec-9enoyl, n-C16:1)  (cytosol)
   Genes: ERR1022350.contigs.RAST.CDS.1625
   MetaNetX MNXR84036

64. Lysophospholipase L1 (2-acylglycerophosphotidate, n-C16:1) (LPLIPAL1A161), EC 3.1.1.5
   1-hexadec-9-enoyl-sn-glycerol 3-phosphate + H2O -> Glycerol 3-phosphate + H+ + Hexadecenoate (n-C16:1)  (cytosol)
   Genes: ERR1022350.contigs.RAST.CDS.2475
   MetaNetX MNXR80380

65. glycerol-3-phosphate acyltransferase (C18:0) (G3PAT180), EC 2.3.1.15
   Glycerol 3-phosphate + Octadecanoyl-ACP (n-C18:0ACP) -> 1-octadecanoyl-sn-glycerol 3-phosphate + acyl carrier protein  (cytosol)
   Genes: ERR1022350.contigs.RAST.CDS.1982 and ERR1022350.contigs.RAST.CDS.1857
   MetaNetX MNXR82926

66. stearoyl-1-acylglycerol-3-phosphate O-acyltransferase (ACOAAGPAT180), EC 2.3.1.51
   1-octadecanoyl-sn-glycerol 3-phosphate + Stearoyl-CoA (n-C18:0CoA) -> CoA + 1,2-dioctadecanoyl-sn-glycerol 3-phosphate  (cytosol)
   Genes: ERR1022350.contigs.RAST.CDS.2260
   MetaNetX MNXR94334

67. CDP-diacylglycerol synthetase (n-C18:0) (DASYN180), EC 2.7.7.41
   CTP + H+ + 1,2-dioctadecanoyl-sn-glycerol 3-phosphate -> CDP-1,2-dioctadecanoylglycerol + Diphosphate  (cytosol)
   Genes: ERR1022350.contigs.RAST.CDS.1976
   MetaNetX MNXR82154

68. Phosphatidylglycerol synthase (n-C18:0) (PGSA180), EC 2.7.8.5
   CDP-1,2-dioctadecanoylglycerol + Glycerol 3-phosphate -> CMP + H+ + Phosphatidylglycerophosphate (dioctadecanoyl, n-C18:0)  (cytosol)
   Genes: ERR1022350.contigs.RAST.CDS.450
   MetaNetX MNXR69698

69. phosphatidylglycerol phosphate phosphatase (n-C18:0) (PGPP180), EC 3.1.3.27
   H2O + Phosphatidylglycerophosphate (dioctadecanoyl, n-C18:0) -> Phosphatidylglycerol (dioctadecanoyl, n-C18:0) + phosphate  (cytosol)
   Genes: ERR1022350.contigs.RAST.CDS.467
   MetaNetX MNXR69686

70. Phosphatidylserine syntase (n-C18:0) (PSSA180), EC 2.7.8.8
   CDP-1,2-dioctadecanoylglycerol + L-serine -> CMP + H+ + phosphatidylserine (dioctadecanoyl, n-C18:0)  (cytosol)
   Genes: ERR1022350.contigs.RAST.CDS.1626
   MetaNetX MNXR69817

71. Phosphatidylserine decarboxylase (n-C18:0) (PSD180), EC 4.1.1.65
   H+ + phosphatidylserine (dioctadecanoyl, n-C18:0) -> CO2 + phosphatidylethanolamine (dioctadecanoyl, n-C18:0)  (cytosol)
   Genes: ERR1022350.contigs.RAST.CDS.1625
   MetaNetX MNXR69806

72. 1-octadecanoyl-sn-glycerol 3-phosphate O-acyltransferase (n-C18:0) (AGPAT180), EC 2.3.1.51
   1-octadecanoyl-sn-glycerol 3-phosphate + Octadecanoyl-ACP (n-C18:0ACP) -> acyl carrier protein + 1,2-dioctadecanoyl-sn-glycerol 3-phosphate  (cytosol)
   Genes: ERR1022350.contigs.RAST.CDS.2260
   MetaNetX MNXR81586

73. Lysophospholipase L1 (2-acylglycerophosphotidate, n-C18:0) (LPLIPAL1A180), EC 3.1.1.5
   1-octadecanoyl-sn-glycerol 3-phosphate + H2O -> Glycerol 3-phosphate + H+ + octadecanoate (n-C18:0)  (cytosol)
   Genes: ERR1022350.contigs.RAST.CDS.2475
   MetaNetX MNXR69336

74. glycerol-3-phosphate acyltransferase (C18:1) (G3PAT181), EC 2.3.1.15
   Glycerol 3-phosphate + cis-octadec-11-enoyl-[acyl-carrier protein] (n-C18:1) -> 1-octadec-11-enoyl-sn-glycerol 3-phosphate + acyl carrier protein  (cytosol)
   Genes: ERR1022350.contigs.RAST.CDS.1982 and ERR1022350.contigs.RAST.CDS.1857
   MetaNetX MNXR82928

75. 1-octadec-7-enoyl-sn-glycerol 3-phosphate O-acyltransferase (n-C18:1) (AGPAT181), EC 2.3.1.51
   1-octadec-11-enoyl-sn-glycerol 3-phosphate + cis-octadec-11-enoyl-[acyl-carrier protein] (n-C18:1) -> acyl carrier protein + 1,2-dioctadec-11-enoyl-sn-glycerol 3-phosphate  (cytosol)
   Genes: ERR1022350.contigs.RAST.CDS.2260
   MetaNetX MNXR81588

76. CDP-diacylglycerol synthetase (n-C18:1) (DASYN181), EC 2.7.7.41
   CTP + H+ + 1,2-dioctadec-11-enoyl-sn-glycerol 3-phosphate -> CDP-1,2-dioctadec-11-enoylglycerol + Diphosphate  (cytosol)
   Genes: ERR1022350.contigs.RAST.CDS.1976
   MetaNetX MNXR68654

77. Phosphatidylglycerol synthase (n-C18:1) (PGSA181), EC 2.7.8.5
   CDP-1,2-dioctadec-11-enoylglycerol + Glycerol 3-phosphate -> CMP + H+ + Phosphatidylglycerophosphate (dioctadec-11-enoyl, n-C18:1)  (cytosol)
   Genes: ERR1022350.contigs.RAST.CDS.450
   MetaNetX MNXR69699

78. phosphatidylglycerol phosphate phosphatase (n-C18:1) (PGPP181), EC 3.1.3.27
   H2O + Phosphatidylglycerophosphate (dioctadec-11-enoyl, n-C18:1) -> Phosphatidylglycerol (dioctadec-11-enoyl, n-C18:1) + phosphate  (cytosol)
   Genes: ERR1022350.contigs.RAST.CDS.467
   MetaNetX MNXR69687

79. Phosphatidylserine syntase (n-C18:1) (PSSA181), EC 2.7.8.8
   CDP-1,2-dioctadec-11-enoylglycerol + L-serine -> CMP + H+ + phosphatidylserine (dioctadec-11-enoyl, n-C18:1)  (cytosol)
   Genes: ERR1022350.contigs.RAST.CDS.1626
   MetaNetX MNXR69818

80. Phosphatidylserine decarboxylase (n-C18:1) (PSD181), EC 4.1.1.65
   H+ + phosphatidylserine (dioctadec-11-enoyl, n-C18:1) -> CO2 + phosphatidylethanolamine (dioctadec-11-enoyl, n-C18:1)  (cytosol)
   Genes: ERR1022350.contigs.RAST.CDS.1625
   MetaNetX MNXR69807

81. Lysophospholipase L1 (2-acylglycerophosphotidate, n-C18:1) (LPLIPAL1A181), EC 3.1.1.5
   1-octadec-11-enoyl-sn-glycerol 3-phosphate + H2O -> Glycerol 3-phosphate + H+ + octadecenoate (n-C18:1)  (cytosol)
   Genes: ERR1022350.contigs.RAST.CDS.2475
   MetaNetX MNXR69337

82. anteisopentadecanoyl-glycerol-3-phosphate O-acyltransferase (G3PATAI15), EC 2.3.1.15
   fa4coa,Anteiso-C15:0 CoA Anteisopentadecanoyl-CoA + Glycerol 3-phosphate + H+ -> 1-anteisopentadecanoyl-sn-glycerol 3-phosphate (12-methyl-tetradecanoyl, anteiso-C15) + CoA  (cytosol)
   Genes: ERR1022350.contigs.RAST.CDS.1857 and ERR1022350.contigs.RAST.CDS.1982
   MetaNetX MNXR28666

83. anteisopentadecanoyl-1-acylglycerol-3-phosphate O-acyltransferase (ACOAAGPATAI15), EC 2.3.1.51
   1-anteisopentadecanoyl-sn-glycerol 3-phosphate (12-methyl-tetradecanoyl, anteiso-C15) + fa4coa,Anteiso-C15:0 CoA Anteisopentadecanoyl-CoA -> CoA + H+ + 1,2-dianteisopentadecanoyl-sn-glycerol 3-phosphate (12-methyl-tetradecanoyl, anteiso-C15)  (cytosol)
   Genes: ERR1022350.contigs.RAST.CDS.2260
   MetaNetX MNXR28675

84. anteisopentadecanoyl-phosphatidate cytidylyltransferase (DASYNAI15), EC 2.7.7.41
   CTP + H+ + 1,2-dianteisopentadecanoyl-sn-glycerol 3-phosphate (12-methyl-tetradecanoyl, anteiso-C15) -> CDP-1,2-dianteisopentadecanoylglycerol (12-methyl-tetradecanoyl, anteiso-C15) + Diphosphate  (cytosol)
   Genes: ERR1022350.contigs.RAST.CDS.1976
   MetaNetX MNXR80505

85. anteisopentadecanoyl-CDPdiacylglycerolsn-glycerol-3-phosphate 3-phosphatidyltransferase (PGSAAI15), EC 2.7.8.5
   CDP-1,2-dianteisopentadecanoylglycerol (12-methyl-tetradecanoyl, anteiso-C15) + Glycerol 3-phosphate -> CMP + H+ + Phosphatidylglycerophosphate (12-methyl-tetradecanoyl, anteiso-C15)  (cytosol)
   Genes: ERR1022350.contigs.RAST.CDS.450
   MetaNetX MNXR28720

86. anteisopentadecanoyl-Phosphatidylglycerophosphate phosphohydrolase (PGPPAI15), EC 3.1.3.27
   H2O + Phosphatidylglycerophosphate (12-methyl-tetradecanoyl, anteiso-C15) -> Phosphatidylglycerol (12-methyl-tetradecanoyl, anteiso-C15) + phosphate  (cytosol)
   Genes: ERR1022350.contigs.RAST.CDS.467
   MetaNetX MNXR28726

87. anteisopentadecanoyl-CDPdiacylglycerol-serine O-phosphatidyltransferase (PSSAAI15), EC 2.7.8.8
   CDP-1,2-dianteisopentadecanoylglycerol (12-methyl-tetradecanoyl, anteiso-C15) + L-serine -> CMP + H+ + Phosphatidylserine (12-methyl-tetradecanoyl, anteiso-C15)  (cytosol)
   Genes: ERR1022350.contigs.RAST.CDS.1626
   MetaNetX MNXR28687

88. anteisopentadecanoyl-phosphatidylserine decarboxylase (PSDAI15), EC 4.1.1.65
   H+ + Phosphatidylserine (12-methyl-tetradecanoyl, anteiso-C15) -> CO2 + Phosphatidylethanolamine (12-methyl-tetradecanoyl, anteiso-C15)  (cytosol)
   Genes: ERR1022350.contigs.RAST.CDS.1625
   MetaNetX MNXR28693

89. anteisoheptadecanoyl-glycerol-3-phosphate O-acyltransferase (G3PATAI17), EC 2.3.1.15
   fa12coa,Anteiso-C17:0 CoA Anteisoheptadecanoyl-CoA + Glycerol 3-phosphate -> 1-anteisoheptadecanoyl-sn-glycerol 3-phosphate (14-methyl-hexadecanoyl, anteiso-C17) + CoA  (cytosol)
   Genes: ERR1022350.contigs.RAST.CDS.1857 and ERR1022350.contigs.RAST.CDS.1982
   MetaNetX MNXR28663

90. anteisoheptadecanoyl-1-acylglycerol-3-phosphate O-acyltransferase (ACOAAGPATAI17), EC 2.3.1.51
   1-anteisoheptadecanoyl-sn-glycerol 3-phosphate (14-methyl-hexadecanoyl, anteiso-C17) + fa12coa,Anteiso-C17:0 CoA Anteisoheptadecanoyl-CoA -> CoA + 1,2-dianteisoheptadecanoyl-sn-glycerol 3-phosphate (14-methyl-hexadecanoyl, anteiso-C17)  (cytosol)
   Genes: ERR1022350.contigs.RAST.CDS.2260
   MetaNetX MNXR28671

91. anteisoheptadecanoyl-phosphatidate cytidylyltransferase (DASYNAI17), EC 2.7.7.41
   CTP + H+ + 1,2-dianteisoheptadecanoyl-sn-glycerol 3-phosphate (14-methyl-hexadecanoyl, anteiso-C17) -> CDP-1,2-dianteisoheptadecanoylglycerol (14-methyl-hexadecanoyl, anteiso-C17) + Diphosphate  (cytosol)
   Genes: ERR1022350.contigs.RAST.CDS.1976
   MetaNetX MNXR80502

92. anteisoheptadecanoyl-CDPdiacylglycerolsn-glycerol-3-phosphate 3-phosphatidyltransferase (PGSAAI17), EC 2.7.8.5
   CDP-1,2-dianteisoheptadecanoylglycerol (14-methyl-hexadecanoyl, anteiso-C17) + Glycerol 3-phosphate -> CMP + H+ + Phosphatidylglycerophosphate (14-methyl-hexadecanoyl, anteiso-C17)  (cytosol)
   Genes: ERR1022350.contigs.RAST.CDS.450
   MetaNetX MNXR28717